One subsystem of Path2Models BMID000000140377, a genome-scale metabolic model of Sulfurospirillum deleyianum (strain ATCC 51133 / DSM 6946 / 5175): 2 reactions and 2 genes.
The model assigns no subsystems; reactions are grouped by the KEGG pathway of their KEGG reaction, so a group may be only a fragment of its pathway. Arrows are two-way because the pipeline did not curate directions.

- alpha-linolenate + 1-acylglycerophosphocholine ⇌ a 1,2-diacyl-sn-glycero-3-phosphocholine + H2O in the intracellular. R07859 (EC 3.1.1.4), encoded by Sdel_2263 or MetaCyc_GHVA_2313_MONOMER.
- 2-acylglycerophosphocholine + alpha-linolenate ⇌ a 1,2-diacyl-sn-glycero-3-phosphocholine + H2O in the intracellular. R07860 (EC 3.1.1.32), encoded by Sdel_2263.

Subsystem: alpha-Linolenic acid metabolism